Chlorocyclohexane and chlorobenzene degradation in Porphyromonas gingivalis 381
Subsystem of 1403335.5 (emmamglass/PATHGENN), a genome-scale metabolic model of Porphyromonas gingivalis 381. It holds 5 reactions and 1 gene.
The model file names no subsystems; reactions are grouped by the subsystem or pathway that their identifiers have in BiGG, VMH, KEGG or MetaCyc, so a group may be only a fragment of its pathway.
The model names genes by KEGG entries, such as thc:TCCBUS3UF1_17280. These are probably homologs, not this organism's own genes.

1. 4-carboxymethylenebut-2-en-4-olide lactonohydrolase (rxn38509_c), EC 3.1.1.45
   trans-4-Carboxymethylenebut-2-en-4-olide + H2O ⇌ Maleylacetate + H+  (cytosol)
   Genes: thc:TCCBUS3UF1_17280

2. 4-Carboxymethylenebut-2-en-4-olide lactonohydrolase (rxn38059_c), EC 3.1.1.45
   4-Carboxymethylenebut-2-en-4-olide + H2O ⇌ H+ + Maleylacetate  (cytosol)
   Genes: thc:TCCBUS3UF1_17280

3. 4-carboxymethylenebut-2-en-4-olide lactonohydrolase (rxn04650_c), EC 3.1.1.45
   2,5-Dichloro-carboxymethylenebut-2-en-4-olide + H2O → 2,5-Dichloro-4-oxohex-2-enedioate + H+  (cytosol)
   Genes: thc:TCCBUS3UF1_17280

4. 2,3,5-trichlorodienelactone lactonohydrolase (rxn15998_c), EC 3.1.1.45
   2,3,5-Trichlorodienelactone + H2O → 2,3,5-Trichloromaleylacetate + H+  (cytosol)
   Genes: thc:TCCBUS3UF1_17280

5. Protoanemonin lactonohydrolase (rxn03800_c), EC 3.1.1.45
   Protoanemonin + H2O ⇌ cis-Acetylacrylate + H+  (cytosol)
   Genes: thc:TCCBUS3UF1_17280